Amino sugar and nucleotide sugar metabolism in Phocaeicola dorei
Subsystem of 357276.0 (lanl/friendlyNets), a genome-scale metabolic model of Phocaeicola dorei. It holds 13 reactions and 13 genes.
The model file names no subsystems; reactions are grouped by the subsystem or pathway that their identifiers have in BiGG, VMH, KEGG or MetaCyc, so a group may be only a fragment of its pathway.

1. N-acetylmuramate 6-phosphate hydro-lyase (N-acetyl-D-glucosamine 6-phosphate forming) (rxn08044_c0), EC 4.2.1.126
   MurNAc 6-phosphate + H2O <-> D-Lactate + H+ + N-Acetyl-D-glucosamine 6-phosphate  (cytosol)
   Genes: murQ [WP_007837781.1]

2. N-Acetyl-D-glucosamine-6-phosphate amidohydrolase (rxn01484_c0), EC 3.5.1.25
   N-Acetyl-D-glucosamine 6-phosphate + H2O <-> Acetate + D-Glucosamine phosphate  (cytosol)
   Genes: WP_007853634.1 or nagA [WP_022186034.1]

3. D-glucosamine-6-phosphate aminohydrolase (ketol isomerizing) (rxn00552_c0), EC 3.5.99.6
   H2O + D-Glucosamine phosphate -> NH3 + D-fructose-6-phosphate  (cytosol)
   Genes: WP_038610583.1 or WP_007840041.1

4. D-Glucosamine 1-phosphate 1,6-phosphomutase (rxn01485_c0), EC 5.4.2.10
   D-Glucosamine1-phosphate <-> D-Glucosamine phosphate  (cytosol)
   Genes: WP_087338571.1

5. UDP-N-acetylmuramate:NADP+ oxidoreductase (rxn02285_c0), EC 1.1.1.158, 1.3.1.98
   NADP + UDP-MurNAc <-> UDP-N-acetylglucosamine enolpyruvate + NADPH + H+  (cytosol)
   Genes: murB [WP_007836996.1]

6. N-acetyl-D-glucosamine 2-epimerase (rxn00897_c0), EC 2.7.1.59, 5.1.3.8
   N-Acetyl-D-glucosamine <-> N-Acetyl-D-mannosamine  (cytosol)
   Genes: WP_038610580.1

7. N-Acetylneuraminate pyruvate-lyase (N-acetyl-D-mannosamine-forming) (rxn01322_c0), EC 2.7.1.59, 4.1.3.3, 4.2.1.66
   Neu5Ac <-> N-Acetyl-D-mannosamine + Pyruvate  (cytosol)
   Genes: WP_005839718.1

8. phosphoenolpyruvate:N-acetyl-D-mannosamine C-(1-carboxyvinyl)transferase (phosphate-hydrolysing, 2-carboxy-2-oxoethyl-forming) (rxn01316_c0), EC 2.5.1.56, 4.1.3.19
   H2O + Phosphoenolpyruvate + N-Acetyl-D-mannosamine -> Phosphate + Neu5Ac  (cytosol)
   Genes: WP_005847152.1

9. Acetyl-CoA:D-glucosamine-1-phosphate N-acetyltransferase (rxn03638_c0), EC 2.3.1.157
   Acetyl-CoA + D-Glucosamine1-phosphate -> N-Acetyl-D-glucosamine1-phosphate + CoA + H+  (cytosol)

10. UTP:N-acetyl-alpha-D-glucosamine-1-phosphate uridylyltransferase (rxn00293_c0), EC 2.7.7.23
   UTP + N-Acetyl-D-glucosamine1-phosphate -> PPi + UDP-N-acetylglucosamine  (cytosol)

11. UDP-N-acetyl-D-glucosamine 2-epimerase (rxn00292_c0), EC 3.2.1.183, 5.1.3.14
   H2O + UDP-N-acetylglucosamine -> UDP + N-Acetyl-D-mannosamine  (cytosol)
   Genes: WP_087338432.1 or WP_005847146.1

12. UDP-N-acetyl-D-glucosamine 2-epimerase (rxn00297_c0), EC 5.1.3.14
   UDP-N-acetylglucosamine <-> UDP-N-acetyl-D-mannosamine  (cytosol)
   Genes: WP_087338432.1 or WP_005847146.1

13. Phosphoenolpyruvate:UDP-N-acetyl-D-glucosamine 1-carboxyvinyl-transferase (rxn00461_c0), EC 2.5.1.7
   UDP-N-acetylglucosamine + Phosphoenolpyruvate -> Phosphate + UDP-N-acetylglucosamine enolpyruvate  (cytosol)
   Genes: WP_087339019.1

Genes: WP_005839718.1, WP_087338432.1, WP_005847146.1, WP_007853634.1, nagA, murQ, WP_005847152.1, WP_038610583.1, WP_007840041.1, murB, WP_087339019.1, WP_038610580.1, WP_087338571.1